Tepidimicrobiaceae_MAG_06__testmultiplegenomes_RAST_fbamodel_SEED_model (TheMEMOLab/SalmonMicrobialGenomeAtlas_SMGA): Exchange and demand reactions
Organism: an organism or community that the file does not name
102 reactions.

Boundary reactions, extracellular_0, both ways: H+; Fumarate; Succinate; L-methionine R-oxide; Pb; ARSENOBETAINE; L-alanylglycine; ala-L-Thr-L; ala-L-glu-L; Cd2+; Cbl; L-Glutamate; Na+; Cu2+; L-Leucine; chromate; Cys-Gly; L-Arginine; Ornithine; Ni2+; K+; Gly-Met; Phosphate; L-Methionine; Zn2+; ala-L-asp-L; Gly-Phe; Spermidine; D-Methionine; L-Aspartate; Gly-Cys; Putrescine; XAN; Gly-Gln; Riboflavin; Glycine; Mg; Fe2+; Gly-Tyr; fe3; BET; L-Methionine S-oxide; Hg2+; Ala-Leu; D-Malate; gly-asp-L; D-Glucose; gly-pro-L; Gly-Leu; L-Isoleucine; BIOT; Mn2+; O2; Vitamin B12; gly-glu-L; Ala-Gln; Uracil; met-L-ala-L; L-Valine; gly-asn-L; Methanol; Ala-His; L-Lysine; Calomide; Enterobactin; Fe-enterochlin; CO2; Methane; H2; H2O; L-Cysteine; S-Adenosyl-L-methionine; L-Glutamine; L-Asparagine; Pyridoxal; Folate; L-Phenylalanine; Thiamin; L-Proline; L-Alanine; L-Serine; PAN; L-Threonine; Heme; Niacin; L-Histidine; L-Tyrosine; L-Tryptophan; L-Lactate; D-Arabinose; meso-2,6-Diaminopimelate; Nitrate; Ca2+; Sulfate; Cl-; Co2+; 1,2-Diacyl-sn-glycerol dioctadecanoyl; NADP; Myristic acid; TTP.
Boundary reactions, cytosol_0, both ways: 4-5-dihydroxy-2-3-pentanedione; Biomass.